Citric Acid Cycle in an organism or community that the file does not name
Subsystem of iCBI665 (TrinhLab/ctherm-gem), a genome-scale metabolic model of an organism or community that the file does not name. It holds 5 reactions and 6 genes.
The model file names no subsystems; reactions are grouped by the subsystem or pathway that their identifiers have in BiGG, VMH, KEGG or MetaCyc, so a group may be only a fragment of its pathway.

1. S malate hydro lyase fumarate forming, EC 4.2.1.2
   L-Malate → H2O + Fumarate  (cytosol_0)
   Genes: CLO1313_RS03275_CDS_1 or CLO1313_RS03280_CDS_1

2. S malate NAD plus oxidoreductase, EC 1.1.1.299, 1.1.1.37
   NAD + L-Malate → NADH + Oxaloacetate + H+  (cytosol_0)
   Genes: CLO1313_RS09495_CDS_1

3. acetyl CoA oxaloacetate C acetyltransferase thioester hydrolysing, EC 2.3.3.1, 2.3.3.16, 2.3.3.3
   H2O + Acetyl-CoA + Oxaloacetate → CoA + H+ + Citrate  (cytosol_0)
   Genes: CLO1313_RS02945_CDS_1

4. citrate hydroxymutase, EC 4.2.1.3
   Citrate → Isocitrate  (cytosol_0)
   Genes: CLO1313_RS03670_CDS_1

5. Isocitrate NADP plus oxidoreductase decarboxylating, EC 1.1.1.42
   NADP + Isocitrate → NADPH + CO2 + 2-Oxoglutarate  (cytosol_0)
   Genes: CLO1313_RS09840_CDS_1

Genes: CLO1313_RS09840_CDS_1, CLO1313_RS02945_CDS_1, CLO1313_RS03275_CDS_1, CLO1313_RS03280_CDS_1, CLO1313_RS03670_CDS_1, CLO1313_RS09495_CDS_1